One subsystem of Treponema pallidum subsp. pallidum str. Nichols SEED model (ModelSEED/ProjectNotebooks), a genome-scale metabolic model of Treponema pallidum subsp. pallidum str. Nichols: 4 reactions and 2 genes.

reaction | equation | compartment | EC | gene rule | PMID
sn-Glycero-3-phosphocholine glycerophosphohydrolase | H2O + Glycerophosphocholine <=> Glycerol-3-phosphate + Choline | cytosol | 3.1.4.2 | peg.257 | -
sn-Glycerol-3-phosphate:NADP+ 2-oxidoreductase | NADP + Glycerol-3-phosphate <=> NADPH + H+ + Glycerone-phosphate | cytosol | 1.1.1.94 | peg.1004 | -
sn-Glycerol-3-phosphate:NAD+ 2-oxidoreductase | NAD + Glycerol-3-phosphate <=> NADH + H+ + Glycerone-phosphate | cytosol | 1.1.1.8 | peg.1004 | -
sn-Glycero-3-phosphoethanolamine glycerophosphohydrolase | H2O + Glycerophosphoethanolamine <=> Glycerol-3-phosphate + Aminoethanol | cytosol | 3.1.4.2 | peg.257 | -

Genes: peg.1004, peg.257

Subsystem: Glycerol and Glycerol-3-phosphate Uptake and Utilization